A KEGG organism pathway
Organism: Methylorubrum extorquens AM1 (Prokaryotes > Bacteria > Alphaproteobacteria > Methylorubrum)
Genes are placed on KEGG's reference pathway by orthology. The organism may not use every step.

Reaction sequence 1
Step 1: L-Glutamate => gamma-L-Glutamyl-L-cysteine. ATP + L-Glutamate + L-Cysteine <=> ADP + Orthophosphate + gamma-L-Glutamyl-L-cysteine (R00894, EC 6.3.2.2). Catalysed by glutamate---cysteine ligase: gshA (Mex_1p0671); glutamate---cysteine ligase / carboxylate-amine ligase: Mex_1p4435, Mex_1p5102.
Step 2: gamma-L-Glutamyl-L-cysteine => Glutathione. ATP + gamma-L-Glutamyl-L-cysteine + Glycine <=> ADP + Orthophosphate + Glutathione (R00497, EC 6.3.2.3). Catalysed by glutathione synthase: gshB (Mex_1p0712).

Further reactions
* 5-Oxoproline => L-Glutamate. ATP + 5-Oxoproline + 2 H2O <=> ADP + Orthophosphate + L-Glutamate (R00251, EC 3.5.2.9). Catalysed by 5-oxoprolinase (ATP-hydrolysing) subunit A: ybgL (Mex_1p5010); 5-oxoprolinase (ATP-hydrolysing) subunit B: Mex_1p1426; 5-oxoprolinase (ATP-hydrolysing) subunit C: Mex_1p1427.
* NADPH + Glutathione disulfide => NADP+ + Glutathione. 2 Glutathione + NADP+ <=> Glutathione disulfide + NADPH + H+ (R00115, EC 1.8.1.7). Catalysed by glutathione reductase (NADPH): gor (Mex_1p2302), Mex_1p2630.
* Glutathione => Glutathione disulfide. Hydrogen peroxide + 2 Glutathione <=> Glutathione disulfide + 2 H2O (R00274, EC 1.11.1.9). Catalysed by glutathione peroxidase: Mex_1p0207, Mex_1p3265.
* Glutathione => Cys-Gly + L-Glutamate. Glutathione + H2O <=> Cys-Gly + L-Glutamate (R00494, EC 3.4.19.13). Catalysed by gamma-glutamyltranspeptidase / glutathione hydrolase: ggt (Mex_1p1682).
* Cys-Gly => Glycine + L-Cysteine. Cys-Gly + H2O <=> L-Cysteine + Glycine (R00899, EC 3.4.11.1, 3.4.11.2). Catalysed by leucyl aminopeptidase: Mex_1p3180, Mex_1p3908; aminopeptidase N: pepN (Mex_1p0361).
* Glutathione + L-Amino acid => (5-L-Glutamyl)-L-amino acid + Cys-Gly. Glutathione + L-Amino acid <=> Cys-Gly + (5-L-Glutamyl)-L-amino acid (R01262, EC 2.3.2.2). Catalysed by gamma-glutamyltranspeptidase / glutathione hydrolase: ggt.
* RX + Glutathione => R-S-Glutathione. RX + Glutathione <=> Halide + R-S-Glutathione (R03522, EC 2.5.1.18). Catalysed by glutathione S-transferase: Mex_1p1798, Mex_1p2313, Mex_1p2388, Mex_1p2720, Mex_1p3210, Mex_1p3892, Mex_1p4147, Mex_1p4414, Mex_1p4442, Mex_1p4937, Mex_1p5324.
* R-S-Glutathione => R-S-Cysteinylglycine + L-Glutamate. R-S-Glutathione + H2O <=> R-S-Cysteinylglycine + L-Glutamate (R03916, EC 2.3.2.2). Catalysed by gamma-glutamyltranspeptidase / glutathione hydrolase: ggt.
* R-S-Cysteinylglycine => S-Substituted L-cysteine + Glycine. R-S-Cysteinylglycine + H2O <=> S-Substituted L-cysteine + Glycine (R04951, EC 3.4.11.1, 3.4.11.2). Catalysed by leucyl aminopeptidase: Mex_1p3180, Mex_1p3908; aminopeptidase N: pepN.
* Glutathione <=> Cys-Gly + 5-Oxoproline (R11861, EC 4.3.2.7). Catalysed by glutathione-specific gamma-glutamylcyclotransferase: Mex_1p0818.
* Glutathione => Glutathione disulfide. 2 Glutathione + ROOH <=> Glutathione disulfide + H2O + ROH (R12578, EC 1.11.1.27). Catalysed by glutaredoxin/glutathione-dependent peroxiredoxin: Mex_1p2715.
* NADP+ => NADPH. Isocitrate + NADP+ <=> 2-Oxoglutarate + CO2 + NADPH + H+ (R00267, EC 1.1.1.42). Catalysed by isocitrate dehydrogenase: icd (Mex_1p3354).
* NADP+ => NADPH. 6-Phospho-D-gluconate + NADP+ <=> D-Ribulose 5-phosphate + CO2 + NADPH + H+ (R01528, EC 1.1.1.44). Catalysed by 6-phosphogluconate dehydrogenase: gnd (Mex_1p1863), gnd (Mex_1p5283).
* NADP+ => NADPH. beta-D-Glucose 6-phosphate + NADP+ <=> D-Glucono-1,5-lactone 6-phosphate + NADPH + H+ (R02736, EC 1.1.1.363, 1.1.1.49). Catalysed by glucose-6-phosphate 1-dehydrogenase: zwf (Mex_1p0364), zwf (Mex_1p1408), zwf (Mex_1p1864), zwf (Mex_1p2490).
* L-Ornithine => Putrescine. L-Ornithine <=> Putrescine + CO2 (R00670, EC 4.1.1.17). Catalysed by ornithine decarboxylase: Mex_1p0770, Mex_1p2027.

The pathway described above: Glutathione metabolism - Methylorubrum extorquens AM1
KEGG pathway mea00480
Class: Metabolism > Metabolism of other amino acids

Modules complete in this genome
* Glutathione biosynthesis, glutamate => glutathione (M00118)
